Lactobacillus_SEED_model (BioSystemsUM/merlinv4_paper): Arginine and proline metabolism
Organism: Lactiplantibacillus plantarum WCFS1
19 reactions and 19 genes.
The model file names no subsystems; reactions are grouped by the subsystem or pathway that their identifiers have in BiGG, VMH, KEGG or MetaCyc, so a group may be only a fragment of its pathway.

reaction | equation | compartment | EC | gene rule | PMID
rxn00179_c0: ATP:L-glutamate 5-phosphotransferase | ATP + L-Glutamate ⇌ ADP + L-Glutamyl 5-phosphate | cytosol_0 | 2.7.2.11 | lp_0016 | -
rxn02373_c0: L glutamate 5 semialdehyde NADP plus 5 oxidoreductase phosphorylating | NADPH + H+ + L-Glutamyl 5-phosphate → NADP + Phosphate + L-Glutamate5-semialdehyde | cytosol_0 | 1.2.1.41 | lp_0017 | -
rxn02374_c0: L-glutamate 5-semialdehyde dehydratase (spontaneous) | L-Glutamate5-semialdehyde → H2O + H+ + 1-Pyrroline-5-carboxylate | cytosol_0 | - | unknown gene | -
rxn00931_c0: L-Proline:NADP+ 5-oxidoreductase | NADP + L-Proline ⇌ NADPH + 2 H+ + 1-Pyrroline-5-carboxylate | cytosol_0 | 1.5.1.2 | lp_0561 | -
rxn00929_c0: L-Proline:NAD+ 5-oxidoreductase | NAD + L-Proline ⇌ NADH + 2 H+ + 1-Pyrroline-5-carboxylate | cytosol_0 | 1.5.1.2 | lp_0561 | -
rxn00467_c0: L-Ornithine:2-oxo-acid aminotransferase | L-Glutamate5-semialdehyde + L-Glutamate → Ornithine + 2-Oxoglutarate | cytosol_0 | 2.6.1.13 | unknown gene | -
rxn01636_c0: N2-Acetyl-L-ornithine:L-glutamate N-acetyltransferase | L-Glutamate + N-Acetylornithine ⇌ Ornithine + N-Acetyl-L-glutamate | cytosol_0 | 2.3.1.35 | lp_0529 | -
rxn00470_c0: L ornithine carboxy lyase putrescine forming | Ornithine + H+ → CO2 + Putrescine | cytosol_0 | 4.1.1.17 | lp_1713 | -
rxn01461_c0: L Arginine 4 aminobutanoate amidinotransferase | L-Arginine + GABA ⇌ Ornithine + 4-Guanidinobutanoate | cytosol_0 | 2.1.4.1 | lp_2600 or lp_3539 or lp_3617 | -
rxn01019_c0: Carbamoyl-phosphate:L-ornithine carbamoyltransferase | Ornithine + Carbamoylphosphate → Phosphate + H+ + Citrulline | cytosol_0 | 2.1.3.3 | lp_0532 | -
rxn00192_c0: Acetyl-CoA:L-glutamate N-acetyltransferase | Acetyl-CoA + L-Glutamate → CoA + H+ + N-Acetyl-L-glutamate | cytosol_0 | 2.3.1.1 | lp_0529 | -
rxn02090_c0: Creatinine iminohydrolase | H2O + H+ + Creatinine ⇌ NH3 + N-Methylhydantoin | cytosol_0 | 3.5.4.1, 3.5.4.21 | lp_1437 | -
rxn05127_c0: gamma-glutamyl-gamma aminobutyric acid dehydrogenase | H2O + NADP + gamma-glutamyl-gamma-butyraldehyde → NADPH + 2 H+ + gamma-Glutamyl-GABA | cytosol_0 | 1.2.1.- | lp_2570 or lp_1346 | -
rxn02275_c0: 4-Guanidinobutanamide amidohydrolase | H2O + 4-Guanidinobutanamide → NH3 + 4-Guanidinobutanoate | cytosol_0 | 3.5.1.4 | lp_0433 | -
rxn05012_c0: carbamoyl-phosphate:N2-acetyl-L-ornithine carbamoyltransferase | Carbamoylphosphate + N-Acetylornithine → Phosphate + H+ + N-Acetyl-L-citrulline | cytosol_0 | 2.1.3.9 | lp_1083 or lp_3135 or lp_3538 | -
rxn01459_c0: 4-Aminobutyraldehyde:NAD+ oxidoreductase | H2O + NADP + 4-Aminobutanal → NADPH + 2 H+ + GABA | cytosol_0 | 1.2.1.3 | lp_0047 | -
rxn01851_c0: 4-aminobutanal:NAD+ 1-oxidoreductase | H2O + NAD + 4-Aminobutanal → NADH + 2 H+ + GABA | cytosol_0 | 1.2.1.-, 1.2.1.19, 1.2.1.3 | lp_0047 or (lp_2570 or lp_1346) | -
rxn05126_c0: rxn05126 | H2O + NAD + gamma-glutamyl-gamma-butyraldehyde → NADH + 2 H+ + gamma-Glutamyl-GABA | cytosol_0 | 1.2.1.- | lp_1346 or lp_2570 | -
rxn02465_c0: N acetyl L glutamate 5 semialdehyde NADP plus 5 oxidoreductase phosphrylating | NADPH + H+ + n-acetylglutamyl-phosphate → NADP + Phosphate + 2-Acetamido-5-oxopentanoate | cytosol_0 | 1.2.1.38 | lp_0487 or lp_0528 | -